iEcE24377_1341 (pascalaldo/bigg_models_data): Alanine and Aspartate Metabolism
Organism: an organism or community that the file does not name
9 reactions and 12 genes.
The model file names no subsystems; reactions are grouped by the subsystem or pathway that their identifiers have in BiGG, VMH, KEGG or MetaCyc, so a group may be only a fragment of its pathway.

reaction | equation | compartment | EC | gene rule | PMID
alanine racemase | L-Alanine <-> D-Alanine | cytosol | 5.1.1.1 | EcE24377A_1335 or EcE24377A_4605 | -
D-Amino acid dehydrogenase | D-Alanine + FAD + H2O -> FADH2 + Ammonium + Pyruvate | cytosol | 1.4.99.1 | EcE24377A_1334 | -
L-alanine transaminase | 2-Oxoglutarate + L-Alanine <-> L-Glutamate + Pyruvate | cytosol | 2.6.1.2 | EcE24377A_2583 or EcE24377A_2668 | -
aspartate transaminase | 2-Oxoglutarate + L-Aspartate <-> L-Glutamate + Oxaloacetate | cytosol | 2.6.1.1 | EcE24377A_1027 | -
L-asparaginase | L-Asparagine + H2O -> L-Aspartate + Ammonium | periplasm | 3.5.1.1, 3.5.1.38, 3.5.5.4 | EcE24377A_3301 | -
L-asparaginase | L-Asparagine + H2O -> L-Aspartate + Ammonium | cytosol | 3.5.1.1, 3.5.1.38, 3.5.5.4 | EcE24377A_1991 or EcE24377A_0899 | -
asparagine synthase (glutamine-hydrolysing) | L-Aspartate + ATP + L-Glutamine + H2O -> AMP + L-Asparagine + L-Glutamate + H+ + Diphosphate | cytosol | 6.3.5.4 | EcE24377A_0699 | -
asparagine synthetase | L-Aspartate + ATP + Ammonium -> AMP + L-Asparagine + H+ + Diphosphate | cytosol | 6.3.1.1, 6.3.5.4 | EcE24377A_4260 | -
L-aspartase | L-Aspartate -> Fumarate + Ammonium | cytosol | 4.3.1.1 | EcE24377A_4694 | -